Degradation of aromatic compounds - Chlamydia felis Fe/C-56
KEGG pathway cfe01220
Organism: Chlamydia felis Fe/C-56 (Prokaryotes > Bacteria > Chlamydiota > Chlamydia)
Genes are placed on KEGG's reference pathway by orthology. The organism may not use every step.
Class: Pathway map

[Reactions]
* Phenol => 4-Hydroxybenzoate. 4-Hydroxybenzoate <=> Phenol + CO2 (R01238, EC 4.1.1.61). Catalysed by flavin prenyltransferase: ubiD (CF0490).
